Pentose and glucuronate interconversions in Kluyvera ascorbata ATCC 33433
Subsystem of Kluyvera_ascorbata_ATCC_33433 (opencobra/cobratoolbox), a genome-scale metabolic model of Kluyvera ascorbata ATCC 33433. It holds 18 reactions and 27 genes.

1. arabinose-5-phosphate isomerase (A5PISO), EC 5.3.1.13
   D-ribulose 5-phosphate(2-) ⇌ D-Arabinose 5-phosphate  (cytosol)
   Genes: g.241367.CDS.297

2. L-arabinose isomerase (ARAI), EC 5.3.1.4, 5.3.1.5
   L-arabinose ⇌ L-Ribulose  (cytosol)
   Genes: g.241367.CDS.3266 or (g.241367.CDS.4107 or g.241367.CDS.953 or g.241367.CDS.3950)

3. D ribose aldose ketose isomerase (DRIBI)
   D-ribose ⇌ D-ribulose  (cytosol)
   Genes: g.241367.CDS.1365

4. glucuronate isomerase (D-glucuronate) (GUI1), EC 5.3.1.12
   D-glucuronate ⇌ D-Fructuronate  (cytosol)
   Genes: g.241367.CDS.3116 or g.241367.CDS.4043

5. Mannonate oxidoreductase (MANAO), EC 1.1.1.57
   D-Mannonate + NAD+ ⇌ D-Fructuronate + H+ + NADH  (cytosol)
   Genes: g.241367.CDS.4152 or g.241367.CDS.1082

6. glucuronate isomerase (D-galacturonate) (GUI2), EC 5.3.1.12
   D-Galacturonate ⇌ D-Tagaturonate  (cytosol)
   Genes: g.241367.CDS.4043 or g.241367.CDS.3116

7. tagaturonate reductase (TAGURr), EC 1.1.1.58
   D-Altronate + NAD+ ⇌ H+ + NADH + D-Tagaturonate  (cytosol)
   Genes: g.241367.CDS.2495

8. 3-keto-L-gulonate 6-phosphate decarboxylase (KG6PDC), EC 4.1.1.85
   3-keto-L-gulonate-6-phosphate + H+ → CO2 + L-Xylulose 5-phosphate  (cytosol)
   Genes: g.241367.CDS.1321

9. L-ribulose-5-phosphate 3-epimerase (RB5PE)
   L-Ribulose 5-phosphate ⇌ L-Xylulose 5-phosphate  (cytosol)
   Genes: g.241367.CDS.1747 or g.241367.CDS.264

10. D-mannonate hydrolyase (MNNH), EC 4.2.1.8
   D-Mannonate → 2-Dehydro-3-deoxy-D-gluconate + H2O  (cytosol)
   Genes: g.241367.CDS.1704 or g.241367.CDS.3081

11. 2-dehydro-3-deoxygluconokinase (DDGLK), EC 2.7.1.178, 2.7.1.45
   2-Dehydro-3-deoxy-D-gluconate + ATP → 2-Dehydro-3-deoxy-D-gluconate 6-phosphate + ADP + H+  (cytosol)
   Genes: g.241367.CDS.1629

12. ATP:D-ribulose-5-phosphate 1-phosphotransferase (PRKIN)
   ATP + D-ribulose 5-phosphate(2-) ⇌ ADP + H+ + D-Ribulose 1,5-bisphosphate  (cytosol)
   Genes: g.241367.CDS.2656

13. L-ribulose-phosphate 4-epimerase (RBP4E), EC 5.1.3.4
   L-Ribulose 5-phosphate ⇌ D-xylulose 5-phosphate(2-)  (cytosol)
   Genes: g.241367.CDS.3151 or g.241367.CDS.3673 or g.241367.CDS.1245

14. Rhamnulokinase (RMK2)
   ATP + L-xylulose ⇌ ADP + H+ + L-Xylulose 1-phosphate  (cytosol)
   Genes: g.241367.CDS.495

15. UDPglucoseNAD+ oxidoreductase (UDPGDr)
   H2O + 2 NAD+ + UDPglucose ⇌ 3 H+ + 2 NADH + UDP-D-glucuronate  (cytosol)
   Genes: g.241367.CDS.4447 or g.241367.CDS.3513

16. xylose isomerase (XYLI1), EC 5.3.1.5
   aldehydo-D-xylose ⇌ D-xylulose  (cytosol)
   Genes: g.241367.CDS.1712 or g.241367.CDS.2426

17. 3-Dehydro-L-gulonate:NAD+ 2-oxidoreductase (3DGUR)
   3-dehydro-L-gulonate + NADP+ ⇌ (4R,5S)-4,5,6-trihydroxy-2,3-dioxohexanoate + H+ + NADPH  (cytosol)
   Genes: g.241367.CDS.1573 or g.241367.CDS.1573

18. 2,3 dioxo-L-gulonate reductase (DOGULNR), EC 1.1.1.130
   (4R,5S)-4,5,6-trihydroxy-2,3-dioxohexanoate + H+ + NADH → 3-dehydro-L-gulonate + NAD+  (cytosol)
   Genes: g.241367.CDS.1573 or g.241367.CDS.1573